One subsystem of AGORA2 Citrobacter freundii ATCC 8090, a genome-scale metabolic model of Citrobacter freundii ATCC 8090, version 2.01: 25 reactions and 36 genes.

1. 3-hydroxycinnamate hydroxylase, EC 1.14.13.-
   3-hydroxycinnamic acid + H+ + NADH + O2 → 2,3-dihydroxicinnamic acid + H2O + NAD+  (cytosol)
   Genes: g.23271.CDS.2143

2. 2,3-dihydroxycinnamate 1,2-dioxygenase, EC 1.13.11.16
   2,3-dihydroxicinnamic acid + O2 → H+ + 2-hydroxy-6-ketononatrienedioate  (cytosol)
   Genes: g.23271.CDS.2007

3. 2-hydroxy-6-ketononotrienedioate hydrolase, EC 3.7.1.14
   H2O + 2-hydroxy-6-ketononatrienedioate → Fumarate + H+ + 2-Oxopent-4-enoate  (cytosol)
   Genes: g.23271.CDS.2842

4. 2-oxopent-4-enoate hydratase, EC 4.2.1.80
   H2O + 2-Oxopent-4-enoate → 4-Hydroxy-2-oxopentanoate  (cytosol)
   Genes: g.23271.CDS.2751

5. 4-hydroxy-2-oxopentanoate aldolase, EC 4.1.3.39
   4-Hydroxy-2-oxopentanoate → Acetaldehyde + Pyruvate  (cytosol)
   Genes: ((g.23271.CDS.2447)) or ((g.23271.CDS.2447))

6. 3-(3-hydroxy-phenyl)propionate hydroxylase, EC 1.14.13.-
   3-(3-hydroxy-phenyl)propionate + H+ + NADH + O2 → 3-(2,3-Dihydroxyphenyl)propanoate + H2O + NAD+  (cytosol)
   Genes: g.23271.CDS.2143

7. 2,3-dihydroxypheylpropionate 1,2-dioxygenase, EC 1.13.11.16
   3-(2,3-Dihydroxyphenyl)propanoate + O2 → H+ + 2-Hydroxy-6-oxonona-2,4-diene-1,9-dioate  (cytosol)
   Genes: g.23271.CDS.2007

8. 2-hydroxy-6-ketonona-2,4-dienedioic acid hydrolase, EC 3.7.1.-
   H2O + 2-Hydroxy-6-oxonona-2,4-diene-1,9-dioate → H+ + 2-Oxopent-4-enoate + Succinate  (cytosol)
   Genes: g.23271.CDS.2842

9. Cinnamate dioxygenase, EC 1.14.12.19, 1.14.12.-
   trans-Cinnamate + H+ + NADH + O2 → cis-3-(3-carboxyethenyl)-3,5-cyclohexadiene-1,2-diol + NAD+  (cytosol)
   Genes: ((g.23271.CDS.2923)) or ((g.23271.CDS.2115))

10. 2,3-dihydroxycinnamate dehydrogenase, EC 1.3.1.87
   cis-3-(3-carboxyethenyl)-3,5-cyclohexadiene-1,2-diol + NAD+ → 2,3-dihydroxicinnamic acid + H+ + NADH  (cytosol)
   Genes: g.23271.CDS.2377

11. 3-deoxy-D-arabino-heptulosonate 7-phosphate synthetase, EC 4.1.2.15
   D-Erythrose 4-phosphate + H2O + Phosphoenolpyruvate → 2-Dehydro-3-deoxy-D-arabino-heptonate 7-phosphate + phosphate  (cytosol)
   Genes: g.23271.CDS.3783 or g.23271.CDS.1287 or g.23271.CDS.284

12. 3-dehydroquinate synthase, EC 4.2.3.4
   2-Dehydro-3-deoxy-D-arabino-heptonate 7-phosphate → 3-Dehydroquinate + phosphate  (cytosol)
   Genes: g.23271.CDS.1347

13. 3-dehydroquinate dehydratase, irreversible, EC 4.2.1.10
   3-Dehydroquinate → 3-Dehydroshikimate + H2O  (cytosol)
   Genes: g.23271.CDS.8

14. shikimate dehydrogenase, EC 1.1.1.25
   3-Dehydroshikimate + H+ + NADPH ⇌ NADP+ + Shikimate  (cytosol)
   Genes: ((g.23271.CDS.4246)) or ((g.23271.CDS.994)) or ((g.23271.CDS.4679))

15. shikimate kinase, EC 2.7.1.71
   ATP + Shikimate → ADP + H+ + Shikimate 5-phosphate  (cytosol)
   Genes: 1006003.3.peg.1720 or 1006003.3.peg.413

16. 3-phosphoshikimate 1-carboxyvinyltransferase, EC 2.5.1.19
   Phosphoenolpyruvate + Shikimate 5-phosphate ⇌ 5-O-(1-Carboxyvinyl)-3-phosphoshikimate + phosphate  (cytosol)
   Genes: 1006003.3.peg.1018

17. chorismate synthase, EC 4.2.3.5
   5-O-(1-Carboxyvinyl)-3-phosphoshikimate → chorismate + phosphate  (cytosol)
   Genes: 1006003.3.peg.2608

18. chorismate mutase, EC 5.4.99.5
   chorismate → Prephenate  (cytosol)
   Genes: 1006003.3.peg.3006 or 1006003.3.peg.3007

19. L-arogenate:2-oxoglutarate aminotransferase, EC 2.6.1.57
   L-Arogenate + Oxaloacetate ⇌ L-aspartate + Prephenate  (cytosol)
   Genes: 1006003.3.peg.1195 or 1006003.3.peg.2260 or 1006003.3.peg.2264 or 1006003.3.peg.2377 or 1006003.3.peg.2906 or 1006003.3.peg.3182 or 1006003.3.peg.336 or 1006003.3.peg.4141 or 1006003.3.peg.472 or 1006003.3.peg.998

20. prephenate dehydratase, EC 4.2.1.51
   H+ + Prephenate → CO2 + H2O + keto-phenylpyruvate  (cytosol)
   Genes: 1006003.3.peg.3007

21. Phenylalanine Transaminase, EC 2.6.1.1, 2.6.1.42, 2.6.1.5, 2.6.1.57, 2.6.1.58, 2.6.1.9
   2-Oxoglutarate + L-phenylalanine ⇌ L-glutamate + keto-phenylpyruvate  (cytosol)
   Genes: 1006003.3.2377.peg

22. Melilotate 3-monooxygenase, EC 1.14.13.4
   H+ + Melilotate + NADH + O2 → 3-(2,3-Dihydroxyphenyl)propanoate + H2O + NAD+  (cytosol)
   Genes: g.23271.CDS.2143

23. L-Phenylalanine Carboxy-Lyase, EC 4.1.1.28, 4.1.1.53
   H+ + L-phenylalanine → CO2 + 2-phenylethanamine  (cytosol)
   Genes: g.23271.CDS.3412

24. Phenylpropanoate Dioxygenase, EC 1.14.12.19
   H+ + NADH + O2 + Phenylpropanoate → cis-3-(3-carboxyethyl)-3,5-cyclohexadiene-1,2-diol + NAD+  (cytosol)
   Genes: ((g.23271.CDS.2923)) or ((g.23271.CDS.2115)) or ((g.23271.CDS.2050) and (g.23271.CDS.2775))

25. 2,3-dihydroxyphenylpropionate dehydrogenase, EC 1.3.1.87
   cis-3-(3-carboxyethyl)-3,5-cyclohexadiene-1,2-diol + NAD+ → 3-(2,3-Dihydroxyphenyl)propanoate + H+ + NADH  (cytosol)
   Genes: g.23271.CDS.2377

Subsystem: Phenylalanine metabolism